One subsystem of SGB_006 (petemeng/metagenomics-best-practices), a genome-scale metabolic model of an organism or community that the file does not name: 3 reactions and 7 genes.

1. 3-oxoadipate:NAD+ oxidoreductase, EC 1.3.1.32
   H+ + NADH + Maleylacetate → NAD + 3-Oxoadipate  (cytosol)
   Genes: SGB_006__k141_14579_1 or SGB_006__k141_18916_3 or SGB_006__k141_37182_3 or SGB_006__k141_39141_5 or SGB_006__k141_42288_2 or SGB_006__k141_51712_1 or SGB_006__k141_51712_3
   KEGG R02988; MetaNetX MNXR107871

2. 3-oxoadipate:NADP+ oxidoreductase, EC 1.3.1.32
   H+ + NADPH + Maleylacetate → NADP + 3-Oxoadipate  (cytosol)
   Genes: SGB_006__k141_14579_1 or SGB_006__k141_18916_3 or SGB_006__k141_37182_3 or SGB_006__k141_39141_5 or SGB_006__k141_42288_2 or SGB_006__k141_51712_1 or SGB_006__k141_51712_3
   KEGG R02989; MetaNetX MNXR107872

3. maleylacetate reductase, EC 1.3.1.32
   H+ + NADH + 5-Methylmaleylacetate → NAD + 2-Methyl-3-oxoadipate  (cytosol)
   Genes: SGB_006__k141_14579_1 or SGB_006__k141_18916_3 or SGB_006__k141_37182_3 or SGB_006__k141_39141_5 or SGB_006__k141_42288_2 or SGB_006__k141_51712_1 or SGB_006__k141_51712_3

Subsystem: 2,4,5-trichlorophenoxyacetate degradation